Mycoplasmoidaceae_MAG_02__testmultiplegenomes_RAST_fbamodel_SEED_model (TheMEMOLab/SalmonMicrobialGenomeAtlas_SMGA): Galactose metabolism
Organism: an organism or community that the file does not name
4 reactions and 7 genes.
The model file names no subsystems; reactions are grouped by the subsystem or pathway that their identifiers have in BiGG, VMH, KEGG or MetaCyc, so a group may be only a fragment of its pathway.

- ATP + D-Tagatose 6-phosphate <=> ADP + H+ + D-Tagatose 1,6-biphosphate in the cytosol_0. ATP:D-tagatose-6-phosphate 1-phosphotransferase (EC 2.7.1.11, 2.7.1.144, 2.7.1.56), encoded by Mycoplasmoidaceae_MAG_02__testmultiplegenomes.RAST.CDS.461 or Mycoplasmoidaceae_MAG_02__testmultiplegenomes.RAST.CDS.460.
- UDP-glucose <=> UDP-galactose in the cytosol_0. UDPglucose 4-epimerase (EC 5.1.3.2), encoded by Mycoplasmoidaceae_MAG_02__testmultiplegenomes.RAST.CDS.353 or Mycoplasmoidaceae_MAG_02__testmultiplegenomes.RAST.CDS.352.
- UDP-galactose <=> UDP-D-galacto-1,4-furanose in the cytosol_0. UDP-D-galactopyranose furanomutase (EC 5.4.99.9), encoded by Mycoplasmoidaceae_MAG_02__testmultiplegenomes.RAST.CDS.527 or Mycoplasmoidaceae_MAG_02__testmultiplegenomes.RAST.CDS.526.
- H2O + N-Acetyl-D-galactosamine 6-phosphate <=> Acetate + D-Galactosamine 6-phosphate in the cytosol_0. N-Acetyl-D-galactosamine 6-phosphate amidohydrolase (EC 3.5.1.25), encoded by Mycoplasmoidaceae_MAG_02__testmultiplegenomes.RAST.CDS.906.